Organism: Bos taurus
Category: Metabolite Pathway / Metabolic
Propagated by homology from SMP0033387

Steps:
1. NADH + Dihydroxyacetone phosphate + Hydrogen Ion => NAD + Glycerol 3-phosphate; catalyst: Glycerol-3-phosphate dehydrogenase [NAD(+)], cytoplasmic (GPD1)
2. alpha-Linolenoyl-CoA + Glycerol 3-phosphate => Coenzyme A + LPA(18:3(9Z,12Z,15Z)/0:0); catalyst: Dihydroxyacetone phosphate acyltransferase (GNPAT)
3. Transport: LPA(18:3(9Z,12Z,15Z)/0:0) [Mitochondrial Outer Membrane] => LPA(18:3(9Z,12Z,15Z)/0:0) [Endoplasmic Reticulum Membrane]
4. Dihomo-gamma-Linolenoyl-CoA + LPA(18:3(9Z,12Z,15Z)/0:0) => Coenzyme A + PA(18:3(9Z,12Z,15Z)/20:3(8Z,11Z,14Z)); catalyst: 1-acyl-sn-glycerol-3-phosphate acyltransferase alpha (AGPAT1)
5. Water + PA(18:3(9Z,12Z,15Z)/20:3(8Z,11Z,14Z)) => DG(18:3(9Z,12Z,15Z)/20:3(8Z,11Z,14Z)/0:0) + Phosphate; catalyst: Lipin 1 (LPIN1)
6. DG(18:3(9Z,12Z,15Z)/20:3(8Z,11Z,14Z)/0:0) + Eicosatetraenoyl-CoA => Coenzyme A + TG(18:3(9Z,12Z,15Z)/20:3(8Z,11Z,14Z)/20:4(8Z,11Z,14Z,17Z)); catalyst: Diacylglycerol O-acyltransferase 1 (DGAT1)

Linked pathways:
Glycolysis via Dihydroxyacetone phosphate

Proteins:
Glycerol-3-phosphate dehydrogenase [NAD(+)], cytoplasmic (GPD1, Q5EA88); Dihydroxyacetone phosphate acyltransferase (GNPAT, A4IF87); Lipin 1 (LPIN1, E1BPE8); Diacylglycerol O-acyltransferase 1 (DGAT1, Q8MK44); 1-acyl-sn-glycerol-3-phosphate acyltransferase alpha (AGPAT1, Q95JH2)

Metabolites:
Coenzyme A; DG(18:3(9Z,12Z,15Z)/20:3(8Z,11Z,14Z)/0:0); Dihomo-gamma-Linolenoyl-CoA; Dihydroxyacetone phosphate; Eicosatetraenoyl-CoA; Glycerol 3-phosphate; Hydrogen Ion; LPA(18:3(9Z,12Z,15Z)/0:0); NAD; NADH; PA(18:3(9Z,12Z,15Z)/20:3(8Z,11Z,14Z)); Phosphate; TG(18:3(9Z,12Z,15Z)/20:3(8Z,11Z,14Z)/20:4(8Z,11Z,14Z,17Z)); Water; alpha-Linolenoyl-CoA

Summary:
A triglyceride (TG, triacylglycerol, TAG, or triacylglyceride) is an ester derived from glycerol and three fatty acids. Triglycerides are the main constituents of body fat in humans and other animals, as well as vegetable fat. They are also present in the blood to enable the bidirectional transference of adipose fat and blood glucose from the liver, and are a major component of human skin oils (Wikipedia). De novo biosynthesis of triglycerides is also known as the phosphatidic acid pathway, and it is mainly associated with the liver and adipose tissue. All membrane-localized enzymes are coloured dark green in the image. First, dihydroxyacetone phosphate (or glycerone phosphate) from glycolysis is used by the cytosolic enzyme glycerol-3-phosphate dehydrogenase [NAD(+)] to synthesize sn-glycerol 3-phosphate. Second, the mitochondrial outer membrane enzyme glycerol-3-phosphate acyltransferase esterifies an acyl-group to the sn-1 position of sn-glycerol 3-phosphate to form 1-acyl-sn-glycerol 3-phosphate (lysophosphatidic acid or LPA). The next three steps are localized to the endoplasmic reticulum membrane. The enzyme 1-acyl-sn-glycerol-3-phosphate acyltransferase converts LPA into phosphatidic acid (1,2-diacyl-sn-glycerol 3-phosphate) by esterifying an acyl-group to the sn-2 position of the glycerol backbone. Next, magnesium-dependent phosphatidate phosphatase catalyzes the conversion of phosphatidic acid into diacylglycerol. Last, the enzyme diacylglycerol O-acyltransferase synthesizes triacylglycerol from diacylglycerol and a fatty acyl-CoA.

References:
PMID 8944226, PMID 16305752, PMID 11860120, PMID 19393038, PMID 11827942, PMID 12077321

Pathway: De Novo Triacylglycerol Biosynthesis TG(18:3(9Z,12Z,15Z)/20:3(8Z,11Z,14Z)/20:4(8Z,11Z,14Z,17Z)) (SMP0075922, PW076938)